Thiamine metabolism in Ligilactobacillus salivarius
Subsystem of Lactobacillus salivarius strain AH43348 (Tjmoutinho/Lactobacillus), a genome-scale metabolic model of Ligilactobacillus salivarius. It holds 6 reactions and 5 genes.
The model file names no subsystems; reactions are grouped by the subsystem or pathway that their identifiers have in BiGG, VMH, KEGG or MetaCyc, so a group may be only a fragment of its pathway.

- ATP + Thiamin <=> AMP + TPP + H+ in the cytosol. ATP:thiamine diphosphotransferase (EC 2.7.6.2), encoded by 1624__SBML_DOTDSBML_DOT__peg_._275.
- ATP + H+ + Thiamine phosphate <=> ADP + TPP in the cytosol. ATP:thiamin-phosphate phosphotransferase (EC 2.7.4.16), encoded by 1624__SBML_DOTDSBML_DOT__peg_._340.
- H2O + Thiamin => H+ + Toxopyrimidine + 4-Methyl-5--2-hydroxyethyl-thiazole in the cytosol. Thiamin hydrolase (EC 3.5.99.2), encoded by 1624__SBML_DOTDSBML_DOT__peg_._1290.
- ATP + Toxopyrimidine <=> ADP + H+ + 4-Amino-5-phosphomethyl-2-methylpyrimidine in the cytosol. ATP:4-amino-5-hydroxymethyl-2-methylpyrimidine 5-phosphotransferase (EC 2.7.1.49), encoded by 1624__SBML_DOTDSBML_DOT__peg_._1441.
- ATP + H+ + 4-Amino-5-phosphomethyl-2-methylpyrimidine <=> ADP + 4-Amino-2-methyl-5-diphosphomethylpyrimidine in the cytosol. ATP:4-amino-2-methyl-5-phosphomethylpyrimidine phosphotransferase (EC 2.7.4.7), encoded by 1624__SBML_DOTDSBML_DOT__peg_._1441.
- Pyruvate + H+ + Glyceraldehyde3-phosphate => CO2 + 1-deoxy-D-xylulose5-phosphate in the cytosol. 1-Deoxy-D-xylulose-5-phosphate pyruvate-lyase (carboxylating) (EC 2.2.1.7), encoded by 1624__SBML_DOTDSBML_DOT__peg_._1715.

Genes: 1624__SBML_DOTDSBML_DOT__peg_._1441, 1624__SBML_DOTDSBML_DOT__peg_._275, 1624__SBML_DOTDSBML_DOT__peg_._1290, 1624__SBML_DOTDSBML_DOT__peg_._1715, 1624__SBML_DOTDSBML_DOT__peg_._340